Transport Outer Membrane Porin in Salmonella enterica (part 2 of 2)
Subsystem of all_models_refined (auz107/DS_Lab), a genome-scale metabolic model of Salmonella enterica. It holds 267 reactions and 4 genes.

133. GMP transport via diffusion extracellular to periplasm
   GMP [extracellular space] <-> GMP [periplasm]
   Genes: STM0320 or STM0999 or STM1473 or STM2267

134. guanosine transport via diffusion extracellular to periplasm
   Guanosine [extracellular space] <-> Guanosine [periplasm]
   Genes: STM0320 or STM0999 or STM1473 or STM2267

135. glutathione ox transport via diffusion extracellular to periplasm
   Oxidized-glutathione [extracellular space] <-> Oxidized-glutathione [periplasm]
   Genes: STM0320 or STM0999 or STM1473 or STM2267

136. glutathione transport via diffusion extracellular to periplasm
   Reduced-glutathione [extracellular space] <-> Reduced-glutathione [periplasm]
   Genes: STM0320 or STM0999 or STM1473 or STM2267

137. GTP transport via diffusion extracellular to periplasm
   GTP [extracellular space] <-> GTP [periplasm]
   Genes: STM0320 or STM0999 or STM1473 or STM2267

138. hydrogen peroxide transport via diffusion external
   Hydrogen-peroxide [extracellular space] <-> Hydrogen-peroxide [periplasm]
   Genes: STM0320 or STM0999 or STM1473 or STM2267

139. h2s transport via diffusion extracellular to periplasm
   Hydrogen-sulfide [extracellular space] <-> Hydrogen-sulfide [periplasm]
   Genes: STM0320 or STM0999 or STM1473 or STM2267

140. hydrogen transport via diffusion extracellular to periplasm
   H2 [extracellular space] <-> H2 [periplasm]
   Genes: STM0320 or STM0999 or STM1473 or STM2267

141. 3 hydroxycinnamic acid transport via diffusion extracellular to periplasm
   3-hydroxycinnamic-acid [extracellular space] <-> 3-hydroxycinnamic-acid [periplasm]
   Genes: STM0320 or STM0999 or STM1473 or STM2267

142. mercury Hg2 transport via diffusion extracellular to periplasm
   Hg2 [extracellular space] <-> Hg2 [periplasm]
   Genes: STM0320 or STM0999 or STM1473 or STM2267

143. L histidine transport via diffusion extracellular to periplasm
   L-Histidine [extracellular space] <-> L-Histidine [periplasm]
   Genes: STM0320 or STM0999 or STM1473 or STM2267

144. L homoserine transport via diffusion extracellular to periplasm
   L-Homoserine [extracellular space] <-> L-Homoserine [periplasm]
   Genes: STM0320 or STM0999 or STM1473 or STM2267

145. 3 3 hydroxyphenyl propionate transport via diffusion extracellular to periplasm
   3-3-hydroxy-phenyl-propionate [extracellular space] <-> 3-3-hydroxy-phenyl-propionate [periplasm]
   Genes: STM0320 or STM0999 or STM1473 or STM2267

146. Hexanoate transport via diffusion extracellular to periplasm
   Hexanoate-n-C60 [extracellular space] <-> Hexanoate-n-C60 [periplasm]
   Genes: STM0320 or STM0999 or STM1473 or STM2267

147. Hypoxanthine transport via diffusion extracellular to periplasm
   Hypoxanthine [extracellular space] <-> Hypoxanthine [periplasm]
   Genes: STM0320 or STM0999 or STM1473 or STM2267

148. proton transport via diffusion extracellular to periplasm
   H [extracellular space] <-> H [periplasm]
   Genes: STM0999 or STM1473 or STM2267 or STM0320

149. L idonate transport via diffusion extracellular to periplasm
   L-Idonate [extracellular space] <-> L-Idonate [periplasm]
   Genes: STM0320 or STM0999 or STM1473 or STM2267

150. L isoleucine transport via diffusion extracellular to periplasm
   L-Isoleucine [extracellular space] <-> L-Isoleucine [periplasm]
   Genes: STM0320 or STM0999 or STM1473 or STM2267

151. IMP transport via diffusion extracellular to periplasm
   IMP [extracellular space] <-> IMP [periplasm]
   Genes: STM0320 or STM0999 or STM1473 or STM2267

152. Indole transport via diffusion extracellular to periplasm
   Indole [extracellular space] <-> Indole [periplasm]
   Genes: STM0320 or STM0999 or STM1473 or STM2267

153. inositol transport via diffusion extracellular to periplasm
   myo-Inositol [extracellular space] <-> myo-Inositol [periplasm]
   Genes: STM0320 or STM0999 or STM1473 or STM2267

154. isethionate transport via diffusion extracellular to periplasm
   Isethionic-acid [extracellular space] <-> Isethionic-acid [periplasm]
   Genes: STM0320 or STM0999 or STM1473 or STM2267

155. potassium transport via diffusion extracellular to periplasm
   potassium [extracellular space] <-> potassium [periplasm]
   Genes: STM0320 or STM0999 or STM1473 or STM2267

156. Lactose transport via diffusion extracellular to periplasm
   Lactose [extracellular space] <-> Lactose [periplasm]
   Genes: STM0320 or STM0999 or STM1473 or STM2267

157. L leucine transport via diffusion extracellular to periplasm
   L-Leucine [extracellular space] <-> L-Leucine [periplasm]
   Genes: STM0320 or STM0999 or STM1473 or STM2267

158. L lysine transport via diffusion extracellular to periplasm
   L-Lysine [extracellular space] <-> L-Lysine [periplasm]
   Genes: STM0320 or STM0999 or STM1473 or STM2267

159. L Lyxose transport via diffusion extracellular to periplasm
   L-Lyxose [extracellular space] <-> L-Lyxose [periplasm]
   Genes: STM0320 or STM0999 or STM1473 or STM2267

160. L lactate transport via diffusion extracellular to periplasm
   L-Lactate [extracellular space] <-> L-Lactate [periplasm]
   Genes: STM0320 or STM0999 or STM1473 or STM2267

161. D Malate transport via diffusion extracellular to periplasm
   D-Malate [extracellular space] <-> D-Malate [periplasm]
   Genes: STM1473 or STM0999 or STM2267 or STM0320

162. Malate transport via diffusion extracellular to periplasm
   L-Malate [extracellular space] <-> L-Malate [periplasm]
   Genes: STM0320 or STM0999 or STM1473 or STM2267

163. Mannose 6 phosphate transport via diffusion extracellular to periplasm
   D-Mannose-6-phosphate [extracellular space] <-> D-Mannose-6-phosphate [periplasm]
   Genes: STM0320 or STM0999 or STM1473 or STM2267

164. 2 O alpha mannosyl D glycerate transport via diffusion extracellular to periplasm
   2-alpha-D-Mannosyl-D-glycerate [extracellular space] <-> 2-alpha-D-Mannosyl-D-glycerate [periplasm]
   Genes: STM0320 or STM0999 or STM1473 or STM2267

165. D mannose transport via diffusion extracellular to periplasm
   D-Mannose [extracellular space] <-> D-Mannose [periplasm]
   Genes: STM0320 or STM0999 or STM1473 or STM2267

166. melibiose transport via diffusion extracellular to periplasm
   Melibiose [extracellular space] <-> Melibiose [periplasm]
   Genes: STM0320 or STM0999 or STM1473 or STM2267

167. D methionine transport via diffusion extracellular to periplasm
   D-Methionine [extracellular space] <-> D-Methionine [periplasm]
   Genes: STM1473 or STM2267 or STM0320 or STM0999

168. L methionine S oxide diffusion extracellular
   L-Methionine-Sulfoxide [extracellular space] <-> L-Methionine-Sulfoxide [periplasm]
   Genes: STM0320 or STM0999 or STM1473 or STM2267

169. L methionine R oxide diffusion extracellular
   L-methionine-R-sulfoxide [extracellular space] <-> L-methionine-R-sulfoxide [periplasm]
   Genes: STM0320 or STM0999 or STM1473 or STM2267

170. L methionine transport via diffusion extracellular to periplasm
   L-Methionine [extracellular space] <-> L-Methionine [periplasm]
   Genes: STM0320 or STM0999 or STM1473 or STM2267

171. magnesium Mg2 transport via diffusion extracellular to periplasm
   magnesium [extracellular space] <-> magnesium [periplasm]
   Genes: STM0320 or STM0999 or STM1473 or STM2267

172. S methyl L methionine transport via diffusion extracellular to periplasm
   S-Methyl-L-methionine [extracellular space] <-> S-Methyl-L-methionine [periplasm]
   Genes: STM0320 or STM0999 or STM1473 or STM2267

173. mannitol transport via diffusion extracellular to periplasm
   D-Mannitol [extracellular space] <-> D-Mannitol [periplasm]
   Genes: STM0320 or STM0999 or STM1473 or STM2267

174. Manganese Mn2 transport via diffusion extracellular to periplasm
   Mn2 [extracellular space] <-> Mn2 [periplasm]
   Genes: STM0320 or STM0999 or STM1473 or STM2267

175. molybdate transport via diffusion extracellular to periplasm
   Molybdate-MoO4 [extracellular space] <-> Molybdate-MoO4 [periplasm]
   Genes: STM0320 or STM0999 or STM1473 or STM2267

176. methanesulfonate transport via diffusion extracellular to periplasm
   methanesulfonate [extracellular space] <-> methanesulfonate [periplasm]
   Genes: STM0320 or STM0999 or STM1473 or STM2267

177. nitrious oxide transport via diffusion extracellular to periplasm
   Nitrous-oxide [extracellular space] <-> Nitrous-oxide [periplasm]
   Genes: STM0320 or STM0999 or STM1473 or STM2267

178. Nicotinic acid transport via diffusion extracellular to periplasm
   Nicotinate [extracellular space] <-> Nicotinate [periplasm]
   Genes: STM0320 or STM0999 or STM1473 or STM2267

179. sodium transport via diffusion extracellular to periplasm
   Sodium [extracellular space] <-> Sodium [periplasm]
   Genes: STM0320 or STM0999 or STM1473 or STM2267

180. ammonia transport via diffusion extracellular to periplasm
   Ammonium [extracellular space] <-> Ammonium [periplasm]
   Genes: STM0320 or STM0999 or STM1473 or STM2267

181. nickel transport via diffusion extracellular to periplasm
   nickel [extracellular space] <-> nickel [periplasm]
   Genes: STM0320 or STM0999 or STM1473 or STM2267

182. NMN transport via diffusion extracellular to periplasm
   NMN [extracellular space] <-> NMN [periplasm]
   Genes: STM0320 or STM0999 or STM1473 or STM2267

183. nitrite transport via diffusion extracellular to periplasm
   Nitrite [extracellular space] <-> Nitrite [periplasm]
   Genes: STM0320 or STM0999 or STM1473 or STM2267

184. nitrate transport via diffusion extracellular to periplasm
   Nitrate [extracellular space] <-> Nitrate [periplasm]
   Genes: STM0320 or STM0999 or STM2267 or STM1473

185. nitric oxide transport via diffusion extracellular to periplasm
   Nitric-oxide [extracellular space] <-> Nitric-oxide [periplasm]
   Genes: STM0320 or STM0999 or STM1473 or STM2267

186. superoxide anion transport via diffusion extracellular to periplasm
   Superoxide-anion [extracellular space] <-> Superoxide-anion [periplasm]
   Genes: STM0320 or STM0999 or STM1473 or STM2267

187. oxygen transport via diffusion extracellular to periplasm
   O2 [extracellular space] <-> O2 [periplasm]
   Genes: STM0320 or STM0999 or STM1473 or STM2267

188. Octanoate transport via diffusion extracellular to periplasm
   octanoate-n-C80 [extracellular space] <-> octanoate-n-C80 [periplasm]
   Genes: STM0320 or STM0999 or STM1473 or STM2267

189. ornithine transport via diffusion extracellular to periplasm
   Ornithine [extracellular space] <-> Ornithine [periplasm]
   Genes: STM0320 or STM0999 or STM1473 or STM2267

190. Orotate transport via diffusion extracellular to periplasm
   Orotate [extracellular space] <-> Orotate [periplasm]
   Genes: STM1473 or STM0999 or STM0320 or STM2267

191. Oxaloacetate transport via diffusion extracellular to periplasm, EC 5.3.2.2
   Oxaloacetate [extracellular space] <-> Oxaloacetate [periplasm]
   Genes: STM1473 or STM0999 or STM0320 or STM2267

192. phenethylacetaldehyde transport via diffusion extracellular to periplasm
   Phenylacetaldehyde [extracellular space] <-> Phenylacetaldehyde [periplasm]
   Genes: STM0320 or STM0999 or STM1473 or STM2267

193. phenethylamine transport via diffusion extracellular to periplasm
   Phenethylamine [extracellular space] <-> Phenethylamine [periplasm]
   Genes: STM0320 or STM0999 or STM1473 or STM2267

194. L phenylalanine transport via diffusion extracellular to periplasm
   L-Phenylalanine [extracellular space] <-> L-Phenylalanine [periplasm]
   Genes: STM0320 or STM0999 or STM1473 or STM2267

195. phosphate transport via diffusion extracellular to periplasm
   Phosphate [extracellular space] <-> Phosphate [periplasm]
   Genes: STM0320 or STM0999 or STM1473 or STM2267

196. Pantothenate transport via diffusion extracellular to periplasm
   R-Pantothenate [extracellular space] <-> R-Pantothenate [periplasm]
   Genes: STM0320 or STM0999 or STM1473 or STM2267

197. propanal transport via diffusion extracellular to periplasm
   Propanal [extracellular space] <-> Propanal [periplasm]
   Genes: STM0320 or STM0999 or STM1473 or STM2267

198. propionate transport via diffusion
   Propionate-n-C30 [extracellular space] <-> Propionate-n-C30 [periplasm]
   Genes: STM1473 or STM0999 or STM2267 or STM0320

199. 3 phenylpropionate transport via diffusion extracellular to periplasm
   Phenylpropanoate [extracellular space] <-> Phenylpropanoate [periplasm]
   Genes: STM0320 or STM0999 or STM1473 or STM2267

200. Phosphonate transport via diffusion extracellular to periplasm
   Phosphonate [extracellular space] <-> Phosphonate [periplasm]
   Genes: STM0320 or STM0999 or STM1473 or STM2267

201. L Prolinylglycine transport via diffusion extracellular to periplasm
   L-Prolinylglycine [extracellular space] <-> L-Prolinylglycine [periplasm]
   Genes: STM0320 or STM0999 or STM1473 or STM2267

202. L proline transport via diffusion extracellular to periplasm
   L-Proline [extracellular space] <-> L-Proline [periplasm]
   Genes: STM0320 or STM0999 or STM1473 or STM2267

203. psicoselysine transporter via diffusion extracellular
   psicoselysine [extracellular space] <-> psicoselysine [periplasm]
   Genes: STM2267 or STM1473 or STM0320 or STM0999

204. phospho L serine transport via diffusion extracellular to periplasm
   O-Phospho-L-serine [extracellular space] <-> O-Phospho-L-serine [periplasm]
   Genes: STM0320 or STM0999 or STM1473 or STM2267

205. putrescine transport via diffusion extracellular to periplasm
   Putrescine [extracellular space] <-> Putrescine [periplasm]
   Genes: STM0320 or STM0999 or STM1473 or STM2267

206. pyruvate transport via diffusion extracellular to periplasm
   Pyruvate [extracellular space] <-> Pyruvate [periplasm]
   Genes: STM0320 or STM0999 or STM1473 or STM2267

207. Ribose 5 phosphate transport via diffusion extracellular to periplasm
   alpha-D-Ribose-5-phosphate [extracellular space] <-> alpha-D-Ribose-5-phosphate [periplasm]
   Genes: STM0320 or STM0999 or STM1473 or STM2267

208. ribose transport via diffusion extracellular to periplasm
   D-Ribose [extracellular space] <-> D-Ribose [periplasm]
   Genes: STM0320 or STM0999 or STM1473 or STM2267

209. L rhamnose transport via diffusion extracellular to periplasm
   L-Rhamnose [extracellular space] <-> L-Rhamnose [periplasm]
   Genes: STM0320 or STM0999 or STM1473 or STM2267

210. D sorbitol transport via diffusion extracellular to periplasm
   D-Sorbitol [extracellular space] <-> D-Sorbitol [periplasm]
   Genes: STM0320 or STM0999 or STM1473 or STM2267

211. L serine transport via diffusion extracellular to periplasm
   L-Serine [extracellular space] <-> L-Serine [periplasm]
   Genes: STM0320 or STM0999 or STM1473 or STM2267

212. shikimate transport via diffusion extracellular to periplasm
   Shikimate [extracellular space] <-> Shikimate [periplasm]
   Genes: STM0320 or STM0999 or STM1473 or STM2267

213. SO2 transport via diffusion extracellular to periplasm
   sulfur-dioxide [extracellular space] <-> sulfur-dioxide [periplasm]
   Genes: STM0320 or STM0999 or STM1473 or STM2267

214. sulfite transport via diffusion extracellular to periplasm
   Sulfite [extracellular space] <-> Sulfite [periplasm]
   Genes: STM1473 or STM2267 or STM0320 or STM0999

215. sulfate transport via diffusion extracellular to periplasm
   Sulfate [extracellular space] <-> Sulfate [periplasm]
   Genes: STM0320 or STM0999 or STM1473 or STM2267

216. spermidine transport via diffusion extracellular to periplasm
   Spermidine [extracellular space] <-> Spermidine [periplasm]
   Genes: STM0320 or STM0999 or STM1473 or STM2267

217. succinate transport via diffusion extracellular to periplasm
   Succinate [extracellular space] <-> Succinate [periplasm]
   Genes: STM0320 or STM0999 or STM1473 or STM2267

218. sucrose transport transport via diffusion extracellular to periplasm
   Sucrose [extracellular space] <-> Sucrose [periplasm]
   Genes: STM0320 or STM0999 or STM1473 or STM2267

219. sulfoaceate transport via diffusion extracellular to periplasm
   sulfoacetate [extracellular space] <-> sulfoacetate [periplasm]
   Genes: STM0320 or STM0999 or STM1473 or STM2267

220. Tartrate transport via diffusion extracellular to periplasm
   L-tartrate [extracellular space] <-> L-tartrate [periplasm]
   Genes: STM0320 or STM0999 or STM1473 or STM2267

221. taurine transport via diffusion extracellular to periplasm
   Taurine [extracellular space] <-> Taurine [periplasm]
   Genes: STM0320 or STM0999 or STM1473 or STM2267

222. Thiocyanate transport via diffusion extracellular to periplasm
   Thiocyanate [extracellular space] <-> Thiocyanate [periplasm]
   Genes: STM0320 or STM0999 or STM1473 or STM2267

223. thymidine transport via diffusion extracellular to periplasm
   Thymidine [extracellular space] <-> Thymidine [periplasm]
   Genes: STM0320 or STM0999 or STM1473 or STM2267

224. Thiamine transport via diffusion extracellular to periplasm
   Thiamin [extracellular space] <-> Thiamin [periplasm]
   Genes: STM0320 or STM0999 or STM1473 or STM2267

225. phospho L threonine transport via diffusion extracellular to periplasm
   L-Threonine-O-3-phosphate [extracellular space] <-> L-Threonine-O-3-phosphate [periplasm]
   Genes: STM0320 or STM0999 or STM1473 or STM2267

226. L threonine transport via diffusion extracellular to periplasm
   L-Threonine [extracellular space] <-> L-Threonine [periplasm]
   Genes: STM0320 or STM0999 or STM1473 or STM2267

227. thymine transport via diffusion extracellular to periplasm
   Thymine [extracellular space] <-> Thymine [periplasm]
   Genes: STM1473 or STM2267 or STM0320 or STM0999

228. Trimethylamine N oxide transport via diffusion extracellular to periplasm
   Trimethylamine-N-oxide [extracellular space] <-> Trimethylamine-N-oxide [periplasm]
   Genes: STM0320 or STM0999 or STM1473 or STM2267

229. Trimethylamine transport via diffusion extracellular to periplasm
   trimethylamine [extracellular space] <-> trimethylamine [periplasm]
   Genes: STM0320 or STM0999 or STM1473 or STM2267

230. trehalose transport via diffusion extracellular to periplasm
   Trehalose [extracellular space] <-> Trehalose [periplasm]
   Genes: STM0320 or STM0999 or STM1473 or STM2267

231. L tryptophan transport via diffusion extracellular to periplasm
   L-Tryptophan [extracellular space] <-> L-Tryptophan [periplasm]
   Genes: STM0320 or STM0999 or STM1473 or STM2267

232. thiosulfate transport via diffusion extracellular to periplasm
   Thiosulfate [extracellular space] <-> Thiosulfate [periplasm]
   Genes: STM0320 or STM0999 or STM1473 or STM2267

233. tungstate transport via diffusion extracellular to periplasm
   tungstate [extracellular space] <-> tungstate [periplasm]
   Genes: STM2267 or STM1473 or STM0320 or STM0999

234. tyramine transport via diffusion extracellular to periplasm
   Tyramine [extracellular space] <-> Tyramine [periplasm]
   Genes: STM0320 or STM0999 or STM1473 or STM2267

235. phopho L tyrosine transport via diffusion extracellular to periplasm
   Phosphotyrosine [extracellular space] <-> Phosphotyrosine [periplasm]
   Genes: STM0320 or STM0999 or STM1473 or STM2267

236. L tyrosine transport via diffusion extracellular to periplasm
   L-Tyrosine [extracellular space] <-> L-Tyrosine [periplasm]
   Genes: STM0320 or STM0999 or STM1473 or STM2267

237. UDP N acetyl D glucosamine transport via diffusion extracellular to periplasm
   UDP-N-acetyl-D-glucosamine [extracellular space] <-> UDP-N-acetyl-D-glucosamine [periplasm]
   Genes: STM0320 or STM0999 or STM1473 or STM2267

238. UDP N acetyl D galactosamine transport via diffusion extracellular to periplasm
   UDP-N-acetyl-D-galactosamine [extracellular space] <-> UDP-N-acetyl-D-galactosamine [periplasm]
   Genes: STM0320 or STM0999 or STM1473 or STM2267

239. UDPgalactose transport via diffusion extracellular to periplasm
   UDPgalactose [extracellular space] <-> UDPgalactose [periplasm]
   Genes: STM0320 or STM0999 or STM1473 or STM2267

240. UDP D glucuronate transport via diffusion extracellular to periplasm
   UDP-D-glucuronate [extracellular space] <-> UDP-D-glucuronate [periplasm]
   Genes: STM0320 or STM0999 or STM1473 or STM2267

241. UDPglucose transport via diffusion extracellular to periplasm
   UDPglucose [extracellular space] <-> UDPglucose [periplasm]
   Genes: STM0320 or STM0999 or STM1473 or STM2267

242. UMP transport via diffusion extracellular to periplasm
   UMP [extracellular space] <-> UMP [periplasm]
   Genes: STM0999 or STM1473 or STM2267 or STM0320

243. uracil transport via diffusion extracellular to periplasm
   Uracil [extracellular space] <-> Uracil [periplasm]
   Genes: STM0320 or STM0999 or STM1473 or STM2267

244. Urea transport via diffusion extracellular to periplasm
   Urea [extracellular space] <-> Urea [periplasm]
   Genes: STM0320 or STM0999 or STM1473 or STM2267

245. L valine transport via diffusion extracellular to periplasm
   L-Valine [extracellular space] <-> L-Valine [periplasm]
   Genes: STM0320 or STM0999 or STM1473 or STM2267

246. xanthine transport via diffusion extracellular to periplasm
   Xanthine [extracellular space] <-> Xanthine [periplasm]
   Genes: STM0320 or STM0999 or STM1473 or STM2267

247. XMP transport via diffusion extracellular to periplasm
   Xanthosine-5-phosphate [extracellular space] <-> Xanthosine-5-phosphate [periplasm]
   Genes: STM0320 or STM0999 or STM1473 or STM2267

248. xanthosine transport via diffusion extracellular to periplasm
   Xanthosine [extracellular space] <-> Xanthosine [periplasm]
   Genes: STM0320 or STM0999 or STM1473 or STM2267

249. L xylulose transport via diffusion extracellular to periplasm
   L-Xylulose [extracellular space] <-> L-Xylulose [periplasm]
   Genes: STM0320 or STM0999 or STM1473 or STM2267

250. D xylose transport via diffusion extracellular to periplasm
   D-Xylose [extracellular space] <-> D-Xylose [periplasm]
   Genes: STM0320 or STM0999 or STM1473 or STM2267

251. zinc Zn2 transport via diffusion extracellular to periplasm
   Zinc [extracellular space] <-> Zinc [periplasm]
   Genes: STM0320 or STM0999 or STM1473 or STM2267

252. AEP transport via diffusion extracellular to periplasm
   2-Aminoethylphosphonate [extracellular space] <-> 2-Aminoethylphosphonate [periplasm]
   Genes: STM0320 or STM0999 or STM1473 or STM2267

253. 4 hydroxyphenylacetate transport via diffusion extracellular to periplasm
   4-Hydroxyphenylacetate [extracellular space] <-> 4-Hydroxyphenylacetate [periplasm]
   Genes: STM0320 or STM0999 or STM1473 or STM2267

254. residual atoms of reaction DMBZIDSYN transport via diffusion extracellular to periplasm
   residual-atoms-of-reaction-DMBZIDSYN [extracellular space] <-> residual-atoms-of-reaction-DMBZIDSYN [periplasm]
   Genes: STM0320 or STM0999 or STM1473 or STM2267

255. Salmochelin SX via diffusion extracellular to periplasm
   Salmochelin-SX [extracellular space] <-> Salmochelin-SX [periplasm]
   Genes: STM0320 or STM0999 or STM1473 or STM2267

256. D Tagatose transport via diffusion extracellular to periplasm
   D-Tagatose [extracellular space] <-> D-Tagatose [periplasm]
   Genes: STM0320 or STM0999 or STM1473 or STM2267

257. Aminoimidazole riboside transport via diffusion extracellular to periplasm
   Aminoimidazole-riboside [extracellular space] <-> Aminoimidazole-riboside [periplasm]
   Genes: STM0320 or STM0999 or STM1473 or STM2267

258. Phosphoenolpyruvate transport via diffusion extracellular to periplasm
   Phosphoenolpyruvate [extracellular space] <-> Phosphoenolpyruvate [periplasm]
   Genes: STM0320 or STM0999 or STM1473 or STM2267

259. D Glycerate 2 phosphate transport via diffusion extracellular to periplasm
   D-Glycerate-2-phosphate [extracellular space] <-> D-Glycerate-2-phosphate [periplasm]
   Genes: STM0320 or STM0999 or STM1473 or STM2267

260. 3 Phospho D glycerate transport via diffusion extracellular to periplasm
   3-Phospho-D-glycerate [extracellular space] <-> 3-Phospho-D-glycerate [periplasm]
   Genes: STM0320 or STM0999 or STM1473 or STM2267

261. Tetrathionate transport via diffusion extracellular to periplasm
   Tetrathionate [extracellular space] <-> Tetrathionate [periplasm]
   Genes: STM0320 or STM0999 or STM1473 or STM2267

262. Formamide transport via diffusion extracellular to periplasm
   Formamide [extracellular space] <-> Formamide [periplasm]
   Genes: STM0320 or STM0999 or STM1473 or STM2267

263. D Tartrate transport via diffusion extracellular to periplasm
   D-tartrate [extracellular space] <-> D-tartrate [periplasm]
   Genes: STM0320 or STM0999 or STM1473 or STM2267

264. Ferrioxamine G transport via diffusion extracellular to periplasm
   Ferrioxamine-G [extracellular space] <-> Ferrioxamine-G [periplasm]
   Genes: STM0320 or STM0999 or STM1473 or STM2267

265. Ferrioxamine E transport via diffusion extracellular to periplasm
   Ferrioxamine-E [extracellular space] <-> Ferrioxamine-E [periplasm]
   Genes: STM0320 or STM0999 or STM1473 or STM2267

266. Ferrioxamine B transport via diffusion extracellular to periplasm
   Ferrioxamine-B [extracellular space] <-> Ferrioxamine-B [periplasm]
   Genes: STM0320 or STM0999 or STM1473 or STM2267

267. deoxyribose transport via diffusion extracellular to periplasm
   2-Deoxy-D-ribose [extracellular space] <-> 2-Deoxy-D-ribose [periplasm]
   Genes: STM0320 or STM0999 or STM1473 or STM2267